# Sesquiterpenoid and triterpenoid biosynthesis - Dolichospermum sp. DET69
KEGG pathway dot00909
Organism: Dolichospermum sp. DET69 (Prokaryotes > Bacteria > Cyanobacteriota > Dolichospermum)
The steps and any description are KEGG's general ones. This genome's genes are matched to them by orthology.
Only part of this genome's gene assignments is listed here.
Class: Metabolism > Metabolism of terpenoids and polyketides

[Reactions]
- Squalene <=> Diploptene (R07322, EC 5.4.99.17). Catalysed by squalene-hopene/tetraprenyl-beta-curcumene cyclase: shc (EZY12_07090).
- Squalene => Diplopterol. Squalene + H2O <=> Diplopterol (R07323, EC 4.2.1.129). Catalysed by squalene-hopene/tetraprenyl-beta-curcumene cyclase: shc.
